Cysteine and methionine metabolism in Streptococcus pneumoniae AP200
Subsystem of 574093.3 (emmamglass/Bacterial_Pathogens_GENRE_Database), a genome-scale metabolic model of Streptococcus pneumoniae AP200. It holds 27 reactions and 31 genes.
The model file names no subsystems; reactions are grouped by the subsystem or pathway that their identifiers have in BiGG, VMH, KEGG or MetaCyc, so a group may be only a fragment of its pathway.
Identifiers like spn:SP_1220 are KEGG genes, often of other species, which seem to stand in for this genome's matching genes.

reaction | equation | compartment | EC | gene rule | PMID
rxn02228_c: 3-Mercaptolactate:NAD+ oxidoreductase | 3-Mercaptolactate + NAD <-> Mercaptopyruvate + NADH + H+ | cytosol | 1.1.1.27 | spn:SP_1220 | -
rxn02229_c: 3-Mercaptopyruvate:cyanide sulfurtransferase | Sulfite + Mercaptopyruvate <-> Pyruvate + H2S2O3 | cytosol | 2.8.1.2 | frc:KX01_414 | -
rxn01735_c: L-Cystine L-Cysteine-Lyase (Deaminating) | L-Cystine + H2O <-> Thiocysteine + NH3 + Pyruvate | cytosol | 4.4.1.1, 4.4.1.8 | snp:SPAP_1546 | -
rxn33981_c: Homoserine O-Succinyltransferase | Succinyl-CoA + L-Homoserine -> CoA + O-Succinyl-L-homoserine | cytosol | 2.3.1.46 | snb:SP670_1661 | -
rxn27994_c: METBALT-RXN | O-Succinyl-L-homoserine + H2O -> Succinate + NH3 + H+ + 2-Oxobutyrate | cytosol | 2.5.1.48, 4.3.1.- | snp:SPAP_1547 | -
rxn28045_c: O-Succinylhomoserine (Thiol)-Lyase | L-Cysteine + O-Succinyl-L-homoserine -> (2R)-2-azaniumyl-4-{[(2R)-2-azaniumyl-2-carboxylatoethyl]sulfanyl}butanoate + Succinate + H+ | cytosol | 2.5.1.48, 4.2.99.9 | snp:SPAP_1547 | -
rxn30634_c: Beta-cystathionase | H2O + (2R)-2-azaniumyl-4-{[(2R)-2-azaniumyl-2-carboxylatoethyl]sulfanyl}butanoate -> NH3 + Pyruvate + Homocysteine | cytosol | 4.4.1.8 | snp:SPAP_1546 | -
rxn35284_c: 5-Methyltetrahydropteroyltriglutamate---Homocysteine S-Methyltransferase | Homocysteine + 5-Methyltetrahydropteroyltri-L-glutamate -> L-Methionine + Tetrahydropteroyltri-L-glutamate | cytosol | 2.1.1.14 | snp:SPAP_0577 | -
rxn28979_c: Methionine Adenosyltransferase | H2O + ATP + L-Methionine -> Phosphate + PPi + S-Adenosyl-L-methionine + H+ | cytosol | 2.5.1.6 | spn:SP_0762 | -
rxn35283_c: DNA (cytosine-5-)-methyltransferase | DNA cytosine + S-Adenosyl-L-methionine <-> DNA 5-methylcytosine + S-Adenosyl-homocysteine + H+ | cytosol | 2.1.1.37 | snp:SPAP_0888 or snp:SPAP_1364 or sgq:SGLAD_v1c04160 or dsw:QR90_05065 or blau:DQQ01_14690 or gle:CJD39_08640 or aarg:Aargi30884_20100 or ebh:BSEPE_1405 or echg:FY206_05140 | -
rxn00143_c: S-Adenosyl-L-homocysteine homocysteinylribohydrolase | H2O + S-Adenosyl-homocysteine <-> S-Ribosylhomocysteine + Adenine | cytosol | 3.2.2.9 | bfm:BP422_16595 or spw:SPCG_0965 | -
rxn30734_c: 5'-methylthioadenosine nucleosidase | H2O + 5-Methylthioadenosine <-> 5-Methylthio-D-ribose + Adenine | cytosol | 3.2.2.16, 3.2.2.9 | bfm:BP422_16595 or spw:SPCG_0965 | -
rxn14169_c: S-(5-deoxy-D-ribos-5-yl)-L-homocysteine homocysteine-lyase[(4S)-4,5-dihydroxypentan-2,3-dione-forming] | S-Ribosylhomocysteine -> N-(3-Oxododecanoyl)homoserine lactone + Homocysteine | cytosol | 4.4.1.21 | spn:SP_0340 | -
rxn35345_c: 5-Methyltetrahydrofolate:L-homocysteine S-methyltransferase | Homocysteine + 5-Methyltetrahydrofolate <-> L-Methionine + Tetrahydrofolate | cytosol | 2.1.1.13 | daa:AKL17_2636 | -
rxn32249_c: 2-keto-4-methylthiobutyrate transamination | 4-methylthio 2-oxobutyrate + L-Glutamate <-> 2-Oxoglutarate + L-Methionine | cytosol | 2.6.1.5, 2.6.1.57 | mdv:C5Q96_00430 | -
rxn06077_c: L-methionine:oxidized-thioredoxin S-oxidoreductase | H2O + L-Methionine + trdox <-> L-Methionine S-oxide + trdrd | cytosol | 1.8.4.13, 1.8.4.14 | spn:SP_0864 | -
rxn00141_c: S-Adenosyl-L-homocysteine hydrolase | S-Adenosyl-homocysteine + H2O <-> Homocysteine + Adenosine | cytosol | 3.3.1.1 | - | -
rxn01303_c: Acetyl-CoA:L-homoserine O-acetyltransferase | Acetyl-CoA + L-Homoserine -> CoA + O-Acetyl-L-homoserine | cytosol | 2.3.1.31 | snb:SP670_1661 | -
rxn35281_c: O-Acetyl-L-Homoserine:Hydrogen Sulfide S-(3-Amino-3-Carboxypropyl)Transferase | H2S + O-Acetyl-L-homoserine -> Acetate + Homocysteine | cytosol | 2.5.1.49, 4.2.99.10 | snp:SPAP_1241 or spd:SPD_1074 or bfd:NCTC4823_03054 | -
rxn33298_c: O-Acetyl-L-Homoserine Succinate-Lyase (Adding Cysteine) | L-Cysteine + O-Acetyl-L-homoserine -> Acetate + H+ + Cystathionine | cytosol | 2.5.1.48 | snp:SPAP_1547 | -
rxn27109_c: Serine Acetyltransferase | Acetyl-CoA + L-Serine <-> CoA + O-Acetyl-L-serine | cytosol | 2.3.1.30 | mpl:Mpal_1220 or spn:SP_0589 | -
rxn32343_c: Cysteine Synthase | H2S + O-Acetyl-L-serine -> Acetate + L-Cysteine | cytosol | 2.5.1.47, 2.5.1.65 | spn:SP_2210 | -
rxn33352_c: L-Cysteine Hydrogen-Sulfide-Lyase (Deaminating; Pyruvate-Forming) | H2O + L-Cysteine -> NH3 + Pyruvate + H+ + H2S | cytosol | 4.1.99.1, 4.4.1.1, 4.4.1.28 | snp:SPAP_1546 | -
rxn00644_c: L-Cysteine:Nad+ Oxidoreductase | NAD + 2 L-Cysteine <-> NADH + H+ + L-Cystine | cytosol | 1.8.1.6 | - | -
rxn00426_c: L-Serine hydro-lyase (deaminating) | L-Serine <-> Dehydroalanine + H2O | cytosol | 4.3.1.17 | spn:SP_0105 or spn:SP_0106 | -
rxn28988_c: Putrescine Aminopropyltransferase | Putrescine + S-Adenosylmethioninamine <-> Spermidine + H+ + 5-Methylthioadenosine | cytosol | 2.5.1.16 | snp:SPAP_0950 | -
rxn34576_c: S-Adenosylmethioninamine:Spermidine 3-Aminopropyltransferase | Spermine + H+ + 5-Methylthioadenosine <-> Spermidine + S-Adenosylmethioninamine | cytosol | 2.5.1.16, 2.5.1.22 | snp:SPAP_0950 | -

Genes: snp:SPAP_0577, snp:SPAP_0950, snp:SPAP_1241, spd:SPD_1074, bfd:NCTC4823_03054, snp:SPAP_0888, snp:SPAP_1364, sgq:SGLAD_v1c04160, dsw:QR90_05065, blau:DQQ01_14690, gle:CJD39_08640, aarg:Aargi30884_20100, ebh:BSEPE_1405, echg:FY206_05140, spn:SP_1220, snp:SPAP_1547, spn:SP_2210, snb:SP670_1661, mpl:Mpal_1220, spn:SP_0589, bfm:BP422_16595, spw:SPCG_0965, spn:SP_0105, spn:SP_0106, snp:SPAP_1546, spn:SP_0762, mdv:C5Q96_00430, daa:AKL17_2636, frc:KX01_414, spn:SP_0864, spn:SP_0340